Oxidative phosphate pentose cycle in Arabidopsis thaliana
Subsystem of Model Exported from COBRA Toolbox (emilpaulitz/PCM), a genome-scale metabolic model of Arabidopsis thaliana. It holds 8 reactions and 16 genes.

reaction | equation | compartment | EC | gene rule | PMID
alpha-D-Glucose 6-phosphate ketol-isomerase | alpha-D-Glucose 6-phosphate <-> 2 H+, proton + beta-D-glucose 6-phosphate | chloroplast | 5.3.1.9, 5.1.3.15 | lcl_NC_053046.1_prot_XP_003615260.2_2933 | -
D-xylulose-5-phosphate:thiamin diphosphate glycolaldehydetransferase; | ThPP, Thiamine pyrophosphate + 2 H+, proton + Xylulose 5-phosphate <-> Glyceraldehyde 3-phosphate + alpha,beta-Dihydroxyethyl-TPP | chloroplast | 2.2.1.1 | LOC11423341 or LOC11424367 or lcl_NC_053042.1_prot_XP_003614796.1_6092 or lcl_NC_053045.1_prot_XP_003605140.1_945 | -
sedoheptulose-7-phosphate:D-glyceraldehyde-3-phosphate glyceronetransferase | 2 H+, proton + Glyceraldehyde 3-phosphate + Sedoheptulose 7-phosphate <-> D-Fructose 6-phosphate + Erythrose 4-phosphate | chloroplast | 2.2.1.2 | lcl_NC_053048.1_prot_XP_003621050.1_76 | -
alpha-D-Glucose 6-phosphate ketol-isomerase | alpha-D-Glucose 6-phosphate <-> D-Fructose 6-phosphate | chloroplast | 5.3.1.9 | LOC11426025 or lcl_NC_053046.1_prot_XP_003615260.2_2933 | -
D-sedoheptulose-7-phosphate:thiamin diphosphate glycolaldehydetransferase | ThPP, Thiamine pyrophosphate + 2 H+, proton + Sedoheptulose 7-phosphate <-> D-Ribose 5-phosphate + alpha,beta-Dihydroxyethyl-TPP | chloroplast | 2.2.1.1 | LOC11423341 or LOC11424367 or lcl_NC_053042.1_prot_XP_003614796.1_6092 or lcl_NC_053045.1_prot_XP_003605140.1_945 | -
D-ribose-5-phosphate aldose-ketose-isomerase | D-Ribose 5-phosphate <-> Ribulose 5-phosphate | chloroplast | 5.3.1.6 | LOC11421390 | -
D-Ribulose-5-phosphate 3-epimerase | Ribulose 5-phosphate <-> Xylulose 5-phosphate | chloroplast | 5.1.3.1 | LOC25493830 or lcl_NC_053045.1_prot_XP_024638816.1_5273 | -
beta-D-glucose-6-phosphate:NADP+ 1-oxoreductase | NADP+ + beta-D-glucose 6-phosphate -> NADPH + H+, proton + Glucono-delta-lactone-6-phosphate | chloroplast | 1.1.1.49 | LOC11424460 or LOC11440318 or LOC25481550 or lcl_NC_053048.1_prot_XP_003621754.2_670 or lcl_NC_053049.1_prot_XP_039684317.1_1974 or lcl_NC_053049.1_prot_XP_039684899.1_568 | -

Genes: LOC11421390, LOC25493830, lcl_NC_053045.1_prot_XP_024638816.1_5273, LOC11424460, LOC11440318, LOC25481550, lcl_NC_053048.1_prot_XP_003621754.2_670, lcl_NC_053049.1_prot_XP_039684317.1_1974, lcl_NC_053049.1_prot_XP_039684899.1_568, lcl_NC_053046.1_prot_XP_003615260.2_2933, LOC11426025, LOC11423341, LOC11424367, lcl_NC_053042.1_prot_XP_003614796.1_6092, lcl_NC_053045.1_prot_XP_003605140.1_945, lcl_NC_053048.1_prot_XP_003621050.1_76